Riboflavin metabolism in an organism or community that the file does not name
Subsystem of ModelinRefCondition_2ahhmp_c (bgoli/cbmpy-dev), a genome-scale metabolic model of an organism or community that the file does not name. It holds 3 reactions.
The model file names no subsystems; reactions are grouped by the subsystem or pathway that their identifiers have in BiGG, VMH, KEGG or MetaCyc, so a group may be only a fragment of its pathway.

1. acid phosphatase (FMN) (ACP1_FMN), EC 3.1.3.102, 3.1.3.2
   H2O + FMN -> Phosphate + Riboflavin  (cytosol)

2. GTP cyclohydrolase II (GTPCII)
   3 H2O + GTP -> 2 H+ + Diphosphate + Formate + 2,5-Diamino-6-hydroxy-4-(5'-phosphoribosylamino)-pyrimidine  (cytosol)

3. diaminohydroxyphosphoribosylaminopyrimidine deaminase (DHPPDA)
   H+ + H2O + 2,5-Diamino-6-hydroxy-4-(5'-phosphoribosylamino)-pyrimidine -> Ammonium + 5-Amino-6-(5'-phosphoribosylamino)uracil  (cytosol)